Lactobacillus acidipiscis DSM 15836 (Tjmoutinho/Lactobacillus): Reactions with no subsystem (part 2 of 2)
Organism: Ligilactobacillus acidipiscis DSM 15836
259 reactions and 212 genes.

reaction | equation | compartment | EC | gene rule | PMID
rxn05364_c: 6-methyl-3-oxo-octanoyl-ACP:NADP+ oxidoreductase | NADPH + H+ + 6-methyl-3-oxo-octanoyl-ACP → NADP + 6-methyl-3-hydroxy-octanoyl-ACP | cytosol | 1.1.1.0 | - | -
rxn05365_c: 6-methyl-3-hydroxy-octanoyl-ACP hydro-lyase | 6-methyl-3-hydroxy-octanoyl-ACP → H2O + 6-methyl-trans-oct-2-enoyl-ACP | cytosol | 4.2.1.0 | - | -
rxn05434_c: 6-methyl-trans-oct-2-enoyl-ACP:NAD+ oxidoreductase (A-specific) | NADH + H+ + 6-methyl-trans-oct-2-enoyl-ACP → NAD + 6-methyl-octanoyl-ACP | cytosol | 1.3.1.0 | 1423716_._3_._peg_._1572 | -
rxn05367_c: 6-methyl-octanoyl-ACP:malonyl-[acyl-carrier-protein] C-acyltransferase (decarboxylating) | Malonyl-acyl-carrierprotein- + 6-methyl-octanoyl-ACP → CO2 + ACP + 8-methyl-3-oxo-decanoyl-ACP | cytosol | 2.3.1.0 | (1423716_._3_._peg_._1561 or 1423716_._3_._peg_._1996) and 1423716_._3_._peg_._1566 | -
rxn05368_c: 8-methyl-3-oxo-decanoyl-ACP:NADP+ oxidoreductase | NADPH + H+ + 8-methyl-3-oxo-decanoyl-ACP → NADP + 8-methyl-3-hydroxy-decanoyl-ACP | cytosol | 1.1.1.0 | - | -
rxn05369_c: 8-methyl-3-hydroxy-decanoyl-ACP hydro-lyase | 8-methyl-3-hydroxy-decanoyl-ACP → H2O + 8-methyl-trans-dec-2-enoyl-ACP | cytosol | 4.2.1.0 | - | -
rxn05435_c: 8-methyl-trans-dec-2-enoyl-ACP:NAD+ oxidoreductase (A-specific) | NADH + H+ + 8-methyl-trans-dec-2-enoyl-ACP → NAD + 8-methyl-decanoyl-ACP | cytosol | 1.3.1.0 | 1423716_._3_._peg_._1572 | -
rxn05371_c: 8-methyl-decanoyl-ACP:malonyl-[acyl-carrier-protein] C-acyltransferase (decarboxylating) | Malonyl-acyl-carrierprotein- + 8-methyl-decanoyl-ACP → CO2 + ACP + 10-methyl-3-oxo-dodecanoyl-ACP | cytosol | 2.3.1.0 | (1423716_._3_._peg_._1561 or 1423716_._3_._peg_._1996) and 1423716_._3_._peg_._1566 | -
rxn05372_c: 10-methyl-3-oxo-dodecanoyl-ACP:NADP+ oxidoreductase | NADPH + H+ + 10-methyl-3-oxo-dodecanoyl-ACP → NADP + 10-methyl-3-hydroxy-dodecanoyl-ACP | cytosol | 1.1.1.0 | - | -
rxn05373_c: 10-methyl-3-hydroxy-dodecanoyl-ACP hydro-lyase | 10-methyl-3-hydroxy-dodecanoyl-ACP → H2O + 10-methyl-trans-dodec-2-enoyl-ACP | cytosol | 4.2.1.0 | - | -
rxn05436_c: 10-methyl-trans-dodec-2-enoyl-ACP:NAD+ oxidoreductase (A-specific) | NADH + H+ + 10-methyl-trans-dodec-2-enoyl-ACP → NAD + 10-methyl-dodecanoyl-ACP | cytosol | 1.3.1.0 | 1423716_._3_._peg_._1572 | -
rxn05375_c: 10-methyl-dodecanoyl-ACP:malonyl-[acyl-carrier-protein] C-acyltransferase (decarboxylating) | Malonyl-acyl-carrierprotein- + 10-methyl-dodecanoyl-ACP → CO2 + ACP + 12-methyl-3-oxo-tetra-decanoyl-ACP | cytosol | 2.3.1.0 | (1423716_._3_._peg_._1561 or 1423716_._3_._peg_._1996) and 1423716_._3_._peg_._1566 | -
rxn05376_c: 12-methyl-3-oxo-tetra-decanoyl-ACP:NADP+ oxidoreductase | NADPH + H+ + 12-methyl-3-oxo-tetra-decanoyl-ACP → NADP + 12-methyl-3-hydroxy-tetra-decanoyl-ACP | cytosol | 1.1.1.0 | - | -
rxn05377_c: 12-methyl-3-hydroxy-tetra-decanoyl-ACP hydro-lyase | 12-methyl-3-hydroxy-tetra-decanoyl-ACP → H2O + 12-methyl-trans-tetra-dec-2-enoyl-ACP | cytosol | 4.2.1.0 | - | -
rxn05437_c: 12-methyl-trans-tetra-dec-2-enoyl-ACP:NAD+ oxidoreductase (A-specific) | NADH + H+ + 12-methyl-trans-tetra-dec-2-enoyl-ACP → NAD + 12-methyl-tetra-decanoyl-ACP | cytosol | 1.3.1.0 | 1423716_._3_._peg_._1572 | -
rxn05379_c: 12-methyl-tetra-decanoyl-ACP:malonyl-[acyl-carrier-protein] C-acyltransferase (decarboxylating) | Malonyl-acyl-carrierprotein- + 12-methyl-tetra-decanoyl-ACP → CO2 + ACP + 14-methyl-3-oxo-hexa-decanoyl-ACP | cytosol | 2.3.1.0 | (1423716_._3_._peg_._1561 or 1423716_._3_._peg_._1996) and 1423716_._3_._peg_._1566 | -
rxn05380_c: 14-methyl-3-oxo-hexa-decanoyl-ACP:NADP+ oxidoreductase | NADPH + H+ + 14-methyl-3-oxo-hexa-decanoyl-ACP → NADP + 14-methyl-3-hydroxy-hexa-decanoyl-ACP | cytosol | 1.1.1.0 | - | -
rxn05381_c: 14-methyl-3-hydroxy-hexa-decanoyl-ACP hydro-lyase | 14-methyl-3-hydroxy-hexa-decanoyl-ACP → H2O + 14-methyl-trans-hexa-dec-2-enoyl-ACP | cytosol | 4.2.1.0 | - | -
rxn05438_c: 14-methyl-trans-hexa-dec-2-enoyl-ACP:NAD+ oxidoreductase (A-specific) | NADH + H+ + 14-methyl-trans-hexa-dec-2-enoyl-ACP → NAD + 14-methyl-hexa-decanoyl-ACP | cytosol | 1.3.1.0 | 1423716_._3_._peg_._1572 | -
rxn13783_c: DNA replication | → DNA replication | cytosol | - | (1423716_._3_._peg_._225 or 1423716_._3_._peg_._86) and 1423716_._3_._peg_._1225 and 1423716_._3_._peg_._1226 and 1423716_._3_._peg_._1232 and 1423716_._3_._peg_._1507 and 1423716_._3_._peg_._1509 and 1423716_._3_._peg_._1510 and 1423716_._3_._peg_._1513 and 1423716_._3_._peg_._1514 and 1423716_._3_._peg_._1769 and 1423716_._3_._peg_._1775 and 1423716_._3_._peg_._1827 and 1423716_._3_._peg_._2452 and 1423716_._3_._peg_._28 and 1423716_._3_._peg_._43 and 1423716_._3_._peg_._516 and 1423716_._3_._peg_._750 and 1423716_._3_._peg_._91 and 1423716_._3_._peg_._92 | -
rxn02898_c: O-Succinylbenzoyl-CoA 1,4-dihydroxy-2-naphthoate-lyase | Succinylbenzoyl-CoA ⇌ CoA + 1-4-Dihydroxy-2-naphthoate | cytosol | 4.1.3.36 | 1423716_._3_._peg_._266 | -
rxn00771_c: ATP:D-ribose-5-phosphate 1-phosphotransferase | ATP + H+ + ribose-5-phosphate ⇌ ADP + Ribose 1,5-bisphosphate | cytosol | 2.7.1.18 | 1423716_._3_._peg_._1933 | -
rxn10225_c: isohexadecanoyl-phosphatidate cytidylyltransferase | CTP + 1,2-diisohexadecanoyl-sn-glycerol 3-phosphate ⇌ PPi + H+ + CDP-1,2-diisohexadecanoylglycerol | cytosol | 2.7.7.41 | 1423716_._3_._peg_._16 | -
rxn03463_c: rxn03463 | CMP-N-acetylneuraminate + GT1a ⇌ CMP + H+ + GQ1 | cytosol | 2.4.99.8 | 1423716_._3_._peg_._1398 | -
rxn00816_c: Lactose galactohydrolase | H2O + LACT ⇌ D-Glucose + Galactose | cytosol | 3.2.1.108, 3.2.1.23 | 1423716_._3_._peg_._1704 or 1423716_._3_._peg_._1704 | -
rxn08934_c: Maltodextrin glucosidase (maltopentaose) | H2O + Maltopentaose ⇌ D-Glucose + Maltotetraose | cytosol | - | 1423716_._3_._peg_._1085 or 1423716_._3_._peg_._1257 or 1423716_._3_._peg_._1487 or 1423716_._3_._peg_._1575 or 1423716_._3_._peg_._1660 or 1423716_._3_._peg_._2198 or 1423716_._3_._peg_._604 or 1423716_._3_._peg_._627 or 1423716_._3_._peg_._863 | -
rxn08935_c: Maltodextrin glucosidase (maltohexaose) | H2O + Maltohexaose ⇌ D-Glucose + Maltopentaose | cytosol | - | 1423716_._3_._peg_._1085 or 1423716_._3_._peg_._1257 or 1423716_._3_._peg_._1487 or 1423716_._3_._peg_._1575 or 1423716_._3_._peg_._1660 or 1423716_._3_._peg_._2198 or 1423716_._3_._peg_._604 or 1423716_._3_._peg_._627 or 1423716_._3_._peg_._863 | -
rxn08933_c: Maltodextrin glucosidase (maltotetraose) | H2O + Maltotetraose ⇌ D-Glucose + Amylotriose | cytosol | - | 1423716_._3_._peg_._1085 or 1423716_._3_._peg_._1257 or 1423716_._3_._peg_._1487 or 1423716_._3_._peg_._1575 or 1423716_._3_._peg_._1660 or 1423716_._3_._peg_._2198 or 1423716_._3_._peg_._604 or 1423716_._3_._peg_._627 or 1423716_._3_._peg_._863 | -
rxn00223_c: D-glucose aldose-ketose-isomerase | D-Glucose ⇌ D-Fructose | cytosol | 5.3.1.5 | 1423716_._3_._peg_._1281 | -
rxn00547_c: ATP:D-fructose 6-phosphotransferase | ATP + D-Fructose ⇌ ADP + H+ + D-fructose-6-phosphate | cytosol | 2.7.1.1, 2.7.1.4 | 1423716_._3_._peg_._1084 or 1423716_._3_._peg_._2185 | -
rxn00557_c: ITP:D-fructose-6-phosphate 1-phosphotransferase | ITP + D-fructose-6-phosphate ⇌ H+ + IDP + D-fructose-1,6-bisphosphate | cytosol | 2.7.1.11 | 1423716_._3_._peg_._1861 or 1423716_._3_._peg_._2467 or 1423716_._3_._peg_._436 | -
rxn00556_c: UTP:D-fructose-6-phosphate 1-phosphotransferase | UTP + D-fructose-6-phosphate ⇌ UDP + H+ + D-fructose-1,6-bisphosphate | cytosol | 2.7.1.11 | 1423716_._3_._peg_._1861 or 1423716_._3_._peg_._2467 or 1423716_._3_._peg_._436 | -
rxn04043_c: ADP:D-fructose-6-phosphate 1-phosphotransferase | ADP + D-fructose-6-phosphate ⇌ AMP + 2 H+ + D-fructose-1,6-bisphosphate | cytosol | 2.7.1.146 | 1423716_._3_._peg_._551 | -
rxn00554_c: CTP:D-fructose-6-phosphate 1-phosphotransferase | CTP + D-fructose-6-phosphate ⇌ H+ + CDP + D-fructose-1,6-bisphosphate | cytosol | 2.7.1.11 | 1423716_._3_._peg_._1861 or 1423716_._3_._peg_._2467 or 1423716_._3_._peg_._436 | -
rxn00546_c: D-Mannitol-1-phosphate:NAD+ 5-oxidoreductase | NAD + D-mannitol-1-phosphate ⇌ NADH + H+ + D-fructose-6-phosphate | cytosol | 1.1.1.17 | 1423716_._3_._peg_._2127 or 1423716_._3_._peg_._2127 | -
rxn00559_c: D-mannose-6-phosphate aldose-ketose-isomerase | D-mannose-6-phosphate ⇌ D-fructose-6-phosphate | cytosol | 5.3.1.8 | 1423716_._3_._peg_._789 | -
rxn00558_c: D-glucose-6-phosphate aldose-ketose-isomerase | D-glucose-6-phosphate ⇌ D-fructose-6-phosphate | cytosol | 5.3.1.9 | 1423716_._3_._peg_._1281 | -
rxn08936_c: Maltodextrin glucosidase (maltoheptaose) | H2O + Maltoheptaose ⇌ D-Glucose + Maltohexaose | cytosol | - | 1423716_._3_._peg_._1085 or 1423716_._3_._peg_._1257 or 1423716_._3_._peg_._1487 or 1423716_._3_._peg_._1575 or 1423716_._3_._peg_._1660 or 1423716_._3_._peg_._2198 or 1423716_._3_._peg_._604 or 1423716_._3_._peg_._627 or 1423716_._3_._peg_._863 | -
rxn03462_c: Gal-beta1->3GalNAc-beta1->4Gal-beta1->4Glc-beta1->1'Cer galactohydrolase | H2O + GA1 ⇌ Galactose + GA2 | cytosol | 3.2.1.23 | 1423716_._3_._peg_._1704 | -
rxn05814_c: ATP:nucleoside-phosphate phosphotransferase | ATP + Nucleoside phosphate ⇌ ADP + NDP | cytosol | 2.7.4.4 | 1423716_._3_._peg_._46 | -
rxn00953_c: L-Serine hydro-lyase (adding homocysteine) | L-Serine + Homocysteine ⇌ H2O + Cystathionine | cytosol | 4.2.1.22 | (1423716_._3_._peg_._2355 or 1423716_._3_._peg_._2385) or (1423716_._3_._peg_._2355 or 1423716_._3_._peg_._2385) | -
rxn08308_c: CDP-diacylglycerol synthetase (n-C14:1) | CTP + 1,2-ditetradec-7-enoyl-sn-glycerol 3-phosphate ⇌ PPi + H+ + CDP-1,2-ditetradec-7-enoylglycerol | cytosol | 2.7.7.41 | 1423716_._3_._peg_._16 | -
rxn08971_c: NADH dehydrogenase (menaquinone-8 & 0 protons) | NADH + H+ + Menaquinone 8 → NAD + Menaquinol 8 | cytosol | 1.6.5.3 | 1423716_._3_._peg_._1268 | -
rxn08976_c: quinone reductase | NADH + H+ + 2-Demethylmenaquinone 8 → NAD + 2-Demethylmenaquinol 8 | cytosol | 1.6.5.2, 1.6.5.3 | 1423716_._3_._peg_._1268 | -
rxn09265_c: Spermidine acetyltransferase (N8) | Acetyl-CoA + Spermidine → CoA + H+ + N8-Acetylspermidine | cytosol | 2.3.1.57 | 1423716_._3_._peg_._212 | -
rxn03185_c: rxn03185 | CMP-N-acetylneuraminate + GD1a ⇌ CMP + H+ + GT1b | cytosol | 2.4.99.8 | 1423716_._3_._peg_._1398 | -
rxn02687_c: rxn02687 | NAD + (R)-Mandelate ⇌ NADH + H+ + Benzoylformate | cytosol | 1.1.1.379, 1.2.1.- | 1423716_._3_._peg_._537 | -
rxn02703_c: ATP:sedoheptulose 1-phosphotransferase | ATP + Volemulose ⇌ ADP + Sedoheptulose 1-phosphate | cytosol | 2.7.1.3 | 1423716_._3_._peg_._2279 | -
rxn08521_c: reduced-riboflavin:NAD+ oxidoreductase | NADH + 2 H+ + Riboflavin ⇌ NAD + Reduced riboflavin | cytosol | 1.5.1.30, 1.5.1.41 | 1423716_._3_._peg_._1401 or 1423716_._3_._peg_._269 | -
rxn02113_c: 2-Acetolactate carboxy-lyase | H+ + ALCTT → CO2 + ACTN | cytosol | 4.1.1.5 | 1423716_._3_._peg_._1735 | -
rxn10060_c: NAD kinase (dTTP) | NAD + TTP ⇌ NADP + H+ + dTDP | cytosol | 2.7.1.23 | 1423716_._3_._peg_._1630 | -
rxn12638_c: methionyl aminopeptidase | H2O + gly-pro-L → Glycine + L-Proline | cytosol | - | (1423716_._3_._peg_._1055 or 1423716_._3_._peg_._2254) or (1423716_._3_._peg_._1405 or 1423716_._3_._peg_._1406) | -
rxn10222_c: isotetradecanoyl-phosphatidate cytidylyltransferase | CTP + 1,2-diisotetradecanoyl-sn-glycerol 3-phosphate ⇌ PPi + H+ + CDP-1,2-diisotetradecanoylglycerol | cytosol | 2.7.7.41 | 1423716_._3_._peg_._16 | -
rxn08792_c: lactate oxidation | L-Lactate + Ubiquinone-8 → Pyruvate + Ubiquinol-8 | cytosol | 1.1.2.3 | 1423716_._3_._peg_._136 or 1423716_._3_._peg_._609 | -
rxn02185_c: 2-Acetolactate pyruvate-lyase (carboxylating) | TPP + ALCTT ⇌ Pyruvate + 2-Hydroxyethyl-ThPP | cytosol | 2.2.1.6 | 1423716_._3_._peg_._1734 | -
rxn04675_c: menaquinone biosynthesis protein-related | CO2 + Pyruvate + SHCHC → 2-Oxoglutarate + H+ + Isochorismate | cytosol | 2.5.1.64, 4.1.1.71, 4.1.3.- | - | -
rxn01243_c: 2-oxoglutarate:[dihydrolipoyllysine-residue succinyltransferase]-lipoyllysine 2-oxidoreductase (decarboxylating, acceptor-succinylating) | 2-Oxoglutarate + H+ + Lipoamide ⇌ CO2 + S-Succinyldihydrolipoamide | cytosol | 1.2.4.2 | 1423716_._3_._peg_._865 or 1423716_._3_._peg_._866 | -
rxn01161_c: N-Methyl-2-oxoglutaramate methylamidohydrolase | H2O + N-Methyl-2-oxoglutaramate ⇌ 2-Oxoglutarate + Methanamine | cytosol | 3.5.1.36 | 1423716_._3_._peg_._108 | -
rxn02584_c: N-Methylhexanamide amidohydrolase | H2O + N-Methylhexanamide ⇌ Methanamine + Hexanoate | cytosol | 3.5.1.39 | 1423716_._3_._peg_._1541 | -
rxn03848_c: Biuret amidohydrolase | H2O + H+ + Biuret ⇌ CO2 + NH3 + Urea | cytosol | 3.5.1.84 | 1423716_._3_._peg_._1295 | -
rxn05450_c: 14-methyl-trans-pentadec-2-enoyl-ACP:NAD+ oxidoreductase (A-specific) | NADH + H+ + 14-methyl-trans-pentadec-2-enoyl-ACP → NAD + 14-methyl-pentadecanoyl-ACP | cytosol | 1.3.1.0 | 1423716_._3_._peg_._1572 | -
rxn03406_c: Undecaprenyl-diphospho-N-acetylmuramoyl-(N-acetylglucosamine)- | ATP + NH3 + Undecaprenyl-diphospho-N-acetylmuramoyl-(N-acetylglucosamine)-L-alanyl-D-glutamyl-L-lysyl-D-alanyl-D-alanine → ADP + Phosphate + H+ + Undecaprenyl-diphospho-N-acetylmuramoyl-(N-acetylglucosamine)-L-alanyl-D-glutaminyl-L-lysyl-D-alanyl-D-alanine | cytosol | 6.3.1.2 | 1423716_._3_._peg_._49 | -
rxn05448_c: 10-methyl-trans-undec-2-enoyl-ACP:NAD+ oxidoreductase (A-specific) | NADH + H+ + 10-methyl-trans-undec-2-enoyl-ACP → NAD + 10-methyl-undecanoyl-ACP | cytosol | 1.3.1.0 | 1423716_._3_._peg_._1572 | -
rxn05425_c: 10-methyl-undecanoyl-ACP:malonyl-[acyl-carrier-protein] C-acyltransferase (decarboxylating) | Malonyl-acyl-carrierprotein- + 10-methyl-undecanoyl-ACP → CO2 + ACP + 12-methyl-3-oxo-tridecanoyl-ACP | cytosol | 2.3.1.0 | (1423716_._3_._peg_._1561 or 1423716_._3_._peg_._1996) and 1423716_._3_._peg_._1566 | -
rxn05446_c: 6-methyl-trans-hept-2-enoyl-ACP:NAD+ oxidoreductase (A-specific) | NADH + H+ + 6-methyl-trans-hept-2-enoyl-ACP → NAD + 6-methyl-heptanoyl-ACP | cytosol | 1.3.1.0 | 1423716_._3_._peg_._1572 | -
rxn05417_c: 6-methyl-heptanoyl-ACP:malonyl-[acyl-carrier-protein] C-acyltransferase (decarboxylating) | Malonyl-acyl-carrierprotein- + 6-methyl-heptanoyl-ACP → CO2 + ACP + 8-methyl-3-oxo-nonanoyl-ACP | cytosol | 2.3.1.0 | (1423716_._3_._peg_._1561 or 1423716_._3_._peg_._1996) and 1423716_._3_._peg_._1566 | -
rxn09562_c: guanylate kinase (GMP:dATP) | H+ + dATP + GMP ⇌ GDP + dADP | cytosol | - | 1423716_._3_._peg_._46 | -
rxn03282_c: rxn03282 | NAD + 5beta-Cholestane-3alpha,7alpha,26-triol ⇌ NADH + H+ + 3alpha,7alpha-Dihydroxy-5beta-cholestan-26-al | cytosol | 1.1.1.1 | 1423716_._3_._peg_._2314 or 1423716_._3_._peg_._2474 or 1423716_._3_._peg_._850 or 1423716_._3_._peg_._851 | -
rxn01259_c: Isomaltose 6-alpha-D-glucanohydrolase | H2O + Brachiose → 2 D-Glucose | cytosol | 3.2.1.10 | 1423716_._3_._peg_._1085 or 1423716_._3_._peg_._1257 or 1423716_._3_._peg_._1487 or 1423716_._3_._peg_._1575 or 1423716_._3_._peg_._1660 or 1423716_._3_._peg_._2198 or 1423716_._3_._peg_._604 or 1423716_._3_._peg_._627 or 1423716_._3_._peg_._863 | -
rxn13784_c: RNA transcription | → RNA transcription | cytosol | - | 1423716_._3_._peg_._11 and 1423716_._3_._peg_._1425 and 1423716_._3_._peg_._1427 and 1423716_._3_._peg_._1516 and 1423716_._3_._peg_._156 and 1423716_._3_._peg_._1852 and 1423716_._3_._peg_._1853 and 1423716_._3_._peg_._29 and 1423716_._3_._peg_._381 | -
rxn08306_c: CDP-diacylglycerol synthetase (n-C12:0) | CTP + 1,2-didodecanoyl-sn-glycerol 3-phosphate ⇌ PPi + H+ + CDP-1,2-didodecanoylglycerol | cytosol | 2.7.7.41 | 1423716_._3_._peg_._16 | -
rxn02379_c: alpha-D-Hexose 1-phosphate 1,6-phosphomutase | alpha-D-Hexose 1-phosphate ⇌ alpha-D-Hexose 6-phosphate | cytosol | 5.4.2.2 | 1423716_._3_._peg_._2200 | -
rxn05735_c: aldehyde dehydrogenase (aminoacetaldehyde, NAD) | H2O + NAD + Aminoacetaldehyde → NADH + Glycine + 2 H+ | cytosol | - | 1423716_._3_._peg_._221 | -
rxn03618_c: formaldehyde:NAD+ oxidoreductase (mycothiol-formylating) | NAD + Formaldehyde + Mycothiol ⇌ NADH + H+ + S-Formylmycothiol | cytosol | 1.2.1.-, 1.2.1.66 | 1423716_._3_._peg_._537 | -
rxn12643_c: aminopeptidase | H2O + Ala-Leu → L-Alanine + L-Leucine | cytosol | 3.4.13.18 | (1423716_._3_._peg_._1055 or 1423716_._3_._peg_._2254) or (1423716_._3_._peg_._1405 or 1423716_._3_._peg_._1406) | -
rxn05872_c: Secondary_alcohol:NAD+ oxidoreductase | NAD + Secondary alcohol ⇌ NADH + H+ + Ketone | cytosol | 1.1.1.1 | 1423716_._3_._peg_._2314 or 1423716_._3_._peg_._2474 or 1423716_._3_._peg_._850 or 1423716_._3_._peg_._851 | -
rxn13782_c: Protein biosynthesis | → Protein biosynthesis | cytosol | - | (1423716_._3_._peg_._1141 or 1423716_._3_._peg_._2457) and (1423716_._3_._peg_._131 or 1423716_._3_._peg_._57) and (1423716_._3_._peg_._1946 or 1423716_._3_._peg_._730) and (1423716_._3_._peg_._2384 or 1423716_._3_._peg_._369) and 1423716_._3_._peg_._1041 and 1423716_._3_._peg_._126 and 1423716_._3_._peg_._127 and 1423716_._3_._peg_._135 and 1423716_._3_._peg_._1370 and 1423716_._3_._peg_._1387 and 1423716_._3_._peg_._1407 and 1423716_._3_._peg_._1409 and 1423716_._3_._peg_._1506 and 1423716_._3_._peg_._1508 and 1423716_._3_._peg_._1515 and 1423716_._3_._peg_._160 and 1423716_._3_._peg_._161 and 1423716_._3_._peg_._1661 and 1423716_._3_._peg_._1691 and 1423716_._3_._peg_._1737 and 1423716_._3_._peg_._176 and 1423716_._3_._peg_._1912 and 1423716_._3_._peg_._1919 and 1423716_._3_._peg_._20 and 1423716_._3_._peg_._2205 and 1423716_._3_._peg_._2206 and 1423716_._3_._peg_._2224 and 1423716_._3_._peg_._2229 and 1423716_._3_._peg_._2230 and 1423716_._3_._peg_._24 and 1423716_._3_._peg_._243 and 1423716_._3_._peg_._2455 and 1423716_._3_._peg_._2456 and 1423716_._3_._peg_._2460 and 1423716_._3_._peg_._2464 and 1423716_._3_._peg_._2503 and 1423716_._3_._peg_._2519 and 1423716_._3_._peg_._35 and 1423716_._3_._peg_._351 and 1423716_._3_._peg_._352 and 1423716_._3_._peg_._355 and 1423716_._3_._peg_._356 and 1423716_._3_._peg_._357 and 1423716_._3_._peg_._358 and 1423716_._3_._peg_._359 and 1423716_._3_._peg_._360 and 1423716_._3_._peg_._361 and 1423716_._3_._peg_._362 and 1423716_._3_._peg_._363 and 1423716_._3_._peg_._364 and 1423716_._3_._peg_._365 and 1423716_._3_._peg_._366 and 1423716_._3_._peg_._367 and 1423716_._3_._peg_._368 and 1423716_._3_._peg_._370 and 1423716_._3_._peg_._371 and 1423716_._3_._peg_._372 and 1423716_._3_._peg_._373 and 1423716_._3_._peg_._374 and 1423716_._3_._peg_._375 and 1423716_._3_._peg_._379 and 1423716_._3_._peg_._380 and 1423716_._3_._peg_._382 and 1423716_._3_._peg_._387 and 1423716_._3_._peg_._388 and 1423716_._3_._peg_._42 and 1423716_._3_._peg_._456 and 1423716_._3_._peg_._462 and 1423716_._3_._peg_._540 and 1423716_._3_._peg_._631 and 1423716_._3_._peg_._751 and 1423716_._3_._peg_._753 and 1423716_._3_._peg_._754 and 1423716_._3_._peg_._764 | -
rxn05734_c: aldehyde dehydrogenase (glyoxylate, NAD) | H2O + NAD + Glyoxalate ⇌ NADH + 2 H+ + Oxalate | cytosol | - | 1423716_._3_._peg_._221 | -
rxn08310_c: CDP-diacylglycerol synthetase (n-C16:1) | CTP + 1,2-dihexadec-9-enoyl-sn-glycerol 3-phosphate ⇌ PPi + H+ + CDP-1,2-dihexadec-9-enoylglycerol | cytosol | 2.7.7.41 | 1423716_._3_._peg_._16 | -
rxn10224_c: anteisopentadecanoyl-phosphatidate cytidylyltransferase | CTP + 1,2-dianteisopentadecanoyl-sn-glycerol 3-phosphate ⇌ PPi + H+ + CDP-1,2-dianteisopentadecanoylglycerol | cytosol | 2.7.7.41 | 1423716_._3_._peg_._16 | -
rxn09989_c: Maltodextrin glucosidase (dextrin) | 5 H2O + Dextrin → 6 D-Glucose | cytosol | - | 1423716_._3_._peg_._1085 or 1423716_._3_._peg_._1257 or 1423716_._3_._peg_._1487 or 1423716_._3_._peg_._1575 or 1423716_._3_._peg_._1660 or 1423716_._3_._peg_._2198 or 1423716_._3_._peg_._604 or 1423716_._3_._peg_._627 or 1423716_._3_._peg_._863 | -
rxn02737_c: UDPglucosamine 4-epimerase | UDP-glucosamine ⇌ UDP-galactosamine | cytosol | 5.1.3.16 | 1423716_._3_._peg_._2065 or 1423716_._3_._peg_._307 | -
rxn08025_c: Arbutin 6-phosphate glucohydrolase | H2O + Arbutin-6P ⇌ D-glucose-6-phosphate + Quinol | cytosol | 3.2.1.86 | 1423716_._3_._peg_._1103 or 1423716_._3_._peg_._1112 or 1423716_._3_._peg_._2327 or 1423716_._3_._peg_._984 | -
rxn09992_c: 6-phospho-beta-glucosidase | H2O + Salicin-6P → D-glucose-6-phosphate + Saligenin | cytosol | - | 1423716_._3_._peg_._1103 or 1423716_._3_._peg_._1112 or 1423716_._3_._peg_._2327 or 1423716_._3_._peg_._984 | -
rxn01754_c: ATP:erythritol 4-phosphotransferase | ATP + Phycite ⇌ ADP + D-Erythritol 4-phosphate | cytosol | 2.7.1.27 | 1423716_._3_._peg_._1345 or 1423716_._3_._peg_._311 | -
rxn05460_c: 3-Oxooctodecanoyl-ACP:malonyl-[acyl-carrier-protein] C-acyltransferase (decarboxylating) | hexadecanoyl-acp + Malonyl-acyl-carrierprotein- → CO2 + ACP + 3-Oxooctodecanoyl-ACP | cytosol | 2.3.1.0 | (1423716_._3_._peg_._1561 or 1423716_._3_._peg_._1996) and 1423716_._3_._peg_._1566 | -
rxn04132_c: rxn04132 | H2O + 5-Hydroxyisourate → CO2 + H+ + (R)-Allantoin | cytosol | - | - | -
rxn08793_c: L-Lactate dehydrogenase (menaquinone) | L-Lactate + Menaquinone 8 → Pyruvate + Menaquinol 8 | cytosol | 1.1.2.3 | 1423716_._3_._peg_._136 or 1423716_._3_._peg_._609 | -
rxn06197_c: ATP:protein-L-histidine N(pi)-phosphotransferase | ATP + Protein histidine ⇌ ADP + H+ + Protein N-pros-phosphohistidine | cytosol | 2.7.13.1 | 1423716_._3_._peg_._1518 or 1423716_._3_._peg_._1863 | -
rxn03380_c: L-Serine hydro-lyase (adding homocysteine) | L-Serine + Selenohomocysteine ⇌ H2O + Selenocystathionine | cytosol | 4.2.1.22 | 1423716_._3_._peg_._2355 or 1423716_._3_._peg_._2385 | -
rxn08312_c: CDP-diacylglycerol synthetase (n-C18:1) | CTP + 1,2-dioctadec-11-enoyl-sn-glycerol 3-phosphate ⇌ PPi + H+ + CDP-1,2-dioctadec-11-enoylglycerol | cytosol | 2.7.7.41 | 1423716_._3_._peg_._16 | -
rxn06750_c: rxn06750 | CMP-N-acetylneuraminate + GM2 ⇌ CMP + H+ + GD2 | cytosol | 2.4.99.8 | 1423716_._3_._peg_._1398 | -
rxn08309_c: CDP-diacylglycerol synthetase (n-C16:0) | CTP + 1,2-dihexadecanoyl-sn-glycerol 3-phosphate ⇌ PPi + H+ + CDP-1,2-dihexadecanoylglycerol | cytosol | 2.7.7.41 | 1423716_._3_._peg_._16 | -
rxn05445_c: 4-methyl-trans-pent-2-enoyl-ACP:NAD+ oxidoreductase (A-specific) | NADH + H+ + 4-methyl-trans-pent-2-enoyl-ACP → NAD + 4-methyl-pentanoyl-ACP | cytosol | 1.3.1.0 | 1423716_._3_._peg_._1572 | -
rxn05413_c: 4-methyl-pentanoyl-ACP:malonyl-[acyl-carrier-protein] C-acyltransferase (decarboxylating) | Malonyl-acyl-carrierprotein- + 4-methyl-pentanoyl-ACP → CO2 + ACP + 6-methyl-3-oxo-heptanoyl-ACP | cytosol | 2.3.1.0 | (1423716_._3_._peg_._1561 or 1423716_._3_._peg_._1996) and 1423716_._3_._peg_._1566 | -
rxn05449_c: 12-methyl-trans-tridec-2-enoyl-ACP:NAD+ oxidoreductase (A-specific) | NADH + H+ + 12-methyl-trans-tridec-2-enoyl-ACP → NAD + 12-methyl-tridecanoyl-ACP | cytosol | 1.3.1.0 | 1423716_._3_._peg_._1572 | -
rxn05429_c: 12-methyl-tridecanoyl-ACP:malonyl-[acyl-carrier-protein] C-acyltransferase (decarboxylating) | Malonyl-acyl-carrierprotein- + 12-methyl-tridecanoyl-ACP → CO2 + ACP + 14-methyl-3-oxo-pentadecanoyl-ACP | cytosol | 2.3.1.0 | (1423716_._3_._peg_._1561 or 1423716_._3_._peg_._1996) and 1423716_._3_._peg_._1566 | -
rxn06870_c: [Protein]-L-serine epimerase | Protein serine ⇌ [Protein]-D-serine | cytosol | 5.1.1.16 | 1423716_._3_._peg_._2040 | -
rxn00773_c: ADP:D-ribose-5-phosphate adenylyltransferase | ADP + ribose-5-phosphate ⇌ Phosphate + ADPribose | cytosol | 2.7.7.35 | 1423716_._3_._peg_._779 | -
rxn06728_c: CMP-N-acetylneuraminate:alpha-N-acetylneuraminyl-2,3-beta-D-galactoside alpha-2,8-N-acetylneuraminyltransferase | CMP-N-acetylneuraminate + alpha-N-Acetylneuraminyl-2,3-beta-D-galactosyl-R ⇌ CMP + H+ + alpha-N-Acetylneuraminyl-2,8-alpha-N-acetylneuraminyl-2,3-beta-D- galactosyl-R | cytosol | 2.4.99.8 | 1423716_._3_._peg_._1398 | -
rxn02391_c: Lysolecithin 2,3-acylmutase | 3-Lysolecithin ⇌ 2-Lysolecithin | cytosol | 5.4.1.1 | 1423716_._3_._peg_._1609 or 1423716_._3_._peg_._1930 | -
rxn10223_c: isopentadecanoyl-phosphatidate cytidylyltransferase | CTP + 1,2-diisopentadecanoyl-sn-glycerol 3-phosphate ⇌ PPi + H+ + CDP-1,2-diisopentadecanoylglycerol | cytosol | 2.7.7.41 | 1423716_._3_._peg_._16 | -
rxn01480_c: 3-Hydroxy-2-methylpropanoate:NAD+ oxidoreductase | NAD + 3-Hydroxyisobutyrate ⇌ NADH + H+ + 3-Oxo-2-methylpropanoate | cytosol | 1.1.1.31 | 1423716_._3_._peg_._290 | -
rxn01241_c: Dihydrolipoamide:NAD+ oxidoreductase | NAD + Dihydrolipoamide ⇌ NADH + H+ + Lipoamide | cytosol | 1.8.1.4 | 1423716_._3_._peg_._1710 | -
rxn08620_c: glucosyltransferase III (LPS core synthesis) | UDP-glucose + glucosyl-galactosyl-glucosyl-inner core oligosaccharide lipid A ⇌ UDP + glucosyl-glucosyl-galactosyl-glucosyl-inner core oligosaccharide lipid A | cytosol | - | 1423716_._3_._peg_._344 | -
rxn00608_c: 6-phospho-beta-D-glucosyl-(1->4)-D-glucose 6-phosphoglucohydrolase | H2O + cellobiose 6-phoshate → D-Glucose + D-glucose-6-phosphate | cytosol | 3.2.1.86 | (1423716_._3_._peg_._1103 or 1423716_._3_._peg_._1112 or 1423716_._3_._peg_._2327 or 1423716_._3_._peg_._984) or (1423716_._3_._peg_._1103 or 1423716_._3_._peg_._1112 or 1423716_._3_._peg_._2327 or 1423716_._3_._peg_._984) | -
rxn05447_c: 8-methyl-trans-non-2-enoyl-ACP:NAD+ oxidoreductase (A-specific) | NADH + H+ + 8-methyl-trans-non-2-enoyl-ACP → NAD + 8-methyl-nonanoyl-ACP | cytosol | 1.3.1.0 | 1423716_._3_._peg_._1572 | -
rxn05421_c: 8-methyl-nonanoyl-ACP:malonyl-[acyl-carrier-protein] C-acyltransferase (decarboxylating) | Malonyl-acyl-carrierprotein- + 8-methyl-nonanoyl-ACP → CO2 + ACP + 10-methyl-3-oxo-undecanoyl-ACP | cytosol | 2.3.1.0 | (1423716_._3_._peg_._1561 or 1423716_._3_._peg_._1996) and 1423716_._3_._peg_._1566 | -
rxn03409_c: Undecaprenyl-diphospho-N-acetylmuramoyl-(N-acetylglucosamine)- | ATP + NH3 + Undecaprenyl-diphospho-N-acetylmuramoyl--N-acetylglucosamine-L-ala-D-glu-meso-2-6-diaminopimeloyl-D-ala-D-ala → ADP + Phosphate + H+ + Undecaprenyl-diphospho-N-acetylmuramoyl-(N-acetylglucosamine)-L-alanyl-D-glutaminyl-meso-2,6-diaminopimeloyl-D-alanyl-D-alanine | cytosol | 6.3.1.2 | 1423716_._3_._peg_._49 | -
rxn10192_c: CDP-glycerol:poly(glycerophosphate) glycerophosphotransferase | 45 CDPglycerol + N-Acetyl-beta-D-mannosaminyl-1,4-N-acetyl-D- glucosaminyldiphosphoundecaprenol ⇌ 45 CMP + 45 H+ + Prenol-45n teichoic acid | cytosol | 2.7.8.12 | 1423716_._3_._peg_._728 or 1423716_._3_._peg_._846 | -
rxn10191_c: D-alanine-poly(phosphoribitol) ligase | 45 ATP + 45 D-Alanine + Prenol-45n teichoic acid → 45 PPi + 45 AMP + 90 H+ + Prenol-45n teichoic acid-alanine substituted | cytosol | 6.1.1.13 | - | -
rxn10193_c: Poly(glycerol-phosphate) alpha-glucosyltransferase | 45 UDP-glucose + Prenol-45n teichoic acid → 45 UDP + Prenol-45n teichoic acid-glucose substituted | cytosol | 2.4.1.52 | - | -
rxn10052_c: adenylate kinase (Inorganic triphosphate) | AMP + Triphosphate ⇌ ADP + PPi | cytosol | - | 1423716_._3_._peg_._377 | -
rxn04133_c: rxn04133 | H2O + 5-Hydroxyisourate → CO2 + H+ + Allantoin | cytosol | - | - | -
rxn09296_c: hydrogen peroxide reductase (thioredoxin) | H2O2 + trdrd → 2 H2O + trdox | cytosol | 1.11.1.- | Thioredoxin or Thioredoxin or Thioredoxin or Thioredoxin | -
rxn05464_c: trans-Octodec-2-enoyl-ACP:NAD+ oxidoreductase (A-specific) | NADH + H+ + trans-Octodec-2-enoyl-ACP → NAD + Octodecanoyl-ACP | cytosol | 1.3.1.0 | 1423716_._3_._peg_._1572 | -
rxn06759_c: rxn06759 | CMP-N-acetylneuraminate + GM1 ⇌ CMP + H+ + GD1b | cytosol | 2.4.99.8 | 1423716_._3_._peg_._1398 | -
rxn08307_c: CDP-diacylglycerol synthetase (n-C14:0) | CTP + 1,2-ditetradecanoyl-sn-glycerol 3-phosphate ⇌ PPi + H+ + CDP-1,2-ditetradecanoylglycerol | cytosol | 2.7.7.41 | 1423716_._3_._peg_._16 | -
rxn08815_c: Lysophospholipase L1 (2-acylglycerophosphoglycerol, n-C18:0) (periplasm) | H+ + ocdca + Glycerophosphoglycerol → H2O + 1-Acyl-sn-glycero-3-phosphoglycerol octadecanoyl | cytosol | 3.1.1.5 | - | -
rxn09163_c: Phospholipase A2 (phosphatidylglycerol, n-C18:0) (periplasm) | H+ + ocdca + 1-Acyl-sn-glycero-3-phosphoglycerol octadecanoyl → H2O + Phosphatidylglycerol dioctadecanoyl | cytosol | 3.1.1.4 | - | -
rxn10336_c: stearoyl-cardiolipin synthase | 2 Phosphatidylglycerol dioctadecanoyl → Glycerol + Stearoylcardiolipin (B. subtilis) | cytosol | - | - | -
rxn13399_c: Squalene epoxidase, endoplasmic reticular (NAD) | H2O + NAD + Squalene 2,3-oxide → NADH + O2 + H+ + Supraene | cytosol | - | - | -
rxn12225_c: 2-octaprenylphenol hydroxylase | O2 + 2 2-Octaprenylphenol → 2 2-Octaprenyl-6-hydroxyphenol | cytosol | - | - | -
rxn10197_c: TECA4S | H2O + 30 UDP-glucose + 30 UDP-N-acetyl-D-galactosamine → 30 UDP + 30 H+ + 30 UMP + tcam | cytosol | - | - | -
rxn08843_c: Lysophospholipase L2 (2-acylglycerophosphoethanolamine, n-C18:0) | H+ + Glycerophosphoethanolamine + ocdca → H2O + 2-Acyl-sn-glycero-3-phosphoethanolamine (n-C18:0) | cytosol | 3.1.1.5 | - | -
rxn09135_c: Phospholipase A1 (phosphatidylethanolamine, n-C18:0) (periplasm) | H+ + ocdca + 2-Acyl-sn-glycero-3-phosphoethanolamine (n-C18:0) → H2O + phosphatidylethanolamine dioctadecanoyl | cytosol | 3.1.1.32 | - | -
rxn00137_c: Adenosine 3',5'-bisphosphate 3'-phosphohydrolase | H2O + Adenosine 3-5-bisphosphate → Phosphate + AMP | cytosol | 3.1.3.7 | - | -
rxn12224_c: 2-octaprenyl-6-methoxyphenol hydroxylase | O2 + 2-Octaprenyl-6-methoxyphenol → H2O + 2-Octaprenyl-6-methoxy-1,4-benzoquinone | cytosol | - | - | -
rxn06672_c: biotin-carboxyl-carrier-protein:carbon-dioxide ligase (ADP-forming) | ATP + H2CO3 + Holo-[carboxylase] ⇌ ADP + Phosphate + H+ + Carboxybiotin-carboxyl-carrier protein | cytosol | 6.3.4.14 | 1423716_._3_._peg_._1567 and 1423716_._3_._peg_._1569 and 1423716_._3_._peg_._2337 | -
rxn06673_c: Acetyl-CoA:carbon-dioxide ligase (ADP-forming) | Acetyl-CoA + Carboxybiotin-carboxyl-carrier protein → Malonyl-CoA + Holo-[carboxylase] | cytosol | 6.4.1.2 | 1423716_._3_._peg_._1570 and 1423716_._3_._peg_._1571 | -
rxn06372_c: S-Adenosyl-L-methionine:unsaturated-phospholipid methyltransferase (methenylating) | S-Adenosyl-L-methionine + Phospholipid olefinic fatty acid ⇌ S-Adenosyl-homocysteine + H+ + Phospholipid methylene fatty acid | cytosol | 2.1.1.16 | 1423716_._3_._peg_._79 | -
rxn13661_c: S-adenosylmethione:2-demthylmenaquinone methyltransferase (menaquinone 7) | S-Adenosyl-homocysteine + H+ + Menaquinone 7 → S-Adenosyl-L-methionine + 2dmmq7 | cytosol | - | - | -
rxn05267_c: 1,4-dihydroxy-2-naphthoate octaprenyltransferase | NADH + CO2 + PPi + H+ + 2dmmq7 → NAD + 1-4-Dihydroxy-2-naphthoate + all-trans-Heptaprenyl diphosphate | cytosol | - | - | -
rxn12008_c: rxn12008 | Isopentenyldiphosphate + all-trans-Heptaprenyl diphosphate → PPi + H+ + Farnesylfarnesylgeraniol | cytosol | 2.5.1.- | - | -